One subsystem of Model Exported from COBRA Toolbox (emilpaulitz/PCM), a genome-scale metabolic model of an organism or community that the file does not name: 6 reactions and 1 gene.

1. L-Leucine:2-oxoglutarate aminotransferase, EC 2.6.1.42
   alpha-Ketoglutarate, 2-Oxoglutarate + L-Leucine + 0.0860859 prot_G00863 -> Glutamate + 4-Methyl-2-oxopentanoate  (chloroplast)
   Genes: ATTsu_0_3G45470

2. L-Leucine:2-oxoglutarate aminotransferase (reversible), EC 2.6.1.42
   Glutamate + 4-Methyl-2-oxopentanoate + 0.148806 prot_G00863 -> alpha-Ketoglutarate, 2-Oxoglutarate + L-Leucine  (chloroplast)
   Genes: ATTsu_0_3G45470

3. L-Valine:2-oxoglutarate aminotransferase, EC 2.6.1.42
   alpha-Ketoglutarate, 2-Oxoglutarate + L-Valine + 0.0846861 prot_G00863 -> Glutamate + 3-Methyl-2-oxobutanoate  (chloroplast)
   Genes: ATTsu_0_3G45470

4. L-Valine:2-oxoglutarate aminotransferase (reversible), EC 2.6.1.42
   Glutamate + 3-Methyl-2-oxobutanoate + 0.0598643 prot_G00863 -> alpha-Ketoglutarate, 2-Oxoglutarate + L-Valine  (chloroplast)
   Genes: ATTsu_0_3G45470

5. L-Isoleucine:2-oxoglutarate aminotransferase, EC 2.6.1.42
   alpha-Ketoglutarate, 2-Oxoglutarate + H+, proton + L-Isoleucine + 0.0598643 prot_G00863 -> Glutamate + (S)-3-Methyl-2-oxopentanoic acid  (chloroplast)
   Genes: ATTsu_0_3G45470

6. L-Isoleucine:2-oxoglutarate aminotransferase (reversible), EC 2.6.1.42
   Glutamate + (S)-3-Methyl-2-oxopentanoic acid + 0.0598643 prot_G00863 -> alpha-Ketoglutarate, 2-Oxoglutarate + H+, proton + L-Isoleucine  (chloroplast)
   Genes: ATTsu_0_3G45470

Subsystem: Glucosinolate biosynthesis